# Terpenoid backbone biosynthesis - Thermotoga sp. 2812B
KEGG pathway thq00900
Organism: Thermotoga sp. 2812B (Prokaryotes > Bacteria > Thermotogota > Thermotoga)
Genes are placed on KEGG's reference pathway by orthology. The organism may not use every step.
Class: Metabolism > Metabolism of terpenoids and polyketides

Terpenoids, also known as isoprenoids, are a large class of natural products consisting of isoprene (C5) units. There are two biosynthetic pathways, the mevalonate pathway and the non-mevalonate pathway or the MEP/DOXP pathway, for the terpenoid building blocks: isopentenyl diphosphate (IPP) and dimethylallyl diphosphate (DMAPP). The action of prenyltransferases then generates higher-order building blocks: geranyl diphosphate (GPP), farsenyl diphosphate (FPP), and geranylgeranyl diphosphate (GGPP), which are the precursors of monoterpenoids (C10), sesquiterpenoids (C15), and diterpenoids (C20), respectively. Condensation of these building blocks gives rise to the precursors of sterols (C30) and carotenoids (C40). The MEP/DOXP pathway is absent in higher animals and fungi, but in green plants the MEP/DOXP and mevalonate pathways co-exist in separate cellular compartments. The MEP/DOXP pathway, operating in the plastids, is responsible for the formation of essential oil monoterpenes and linalyl acetate, some sesquiterpenes, diterpenes, and carotenoids and phytol. The mevalonate pathway, operating in the cytosol, gives rise to triterpenes, sterols, and most sesquiterpenes.

C5 isoprenoid biosynthesis, non-mevalonate pathway (module M00096, partly present):
1. D-Glyceraldehyde 3-phosphate + Pyruvate <=> 1-Deoxy-D-xylulose 5-phosphate. Pyruvate + D-Glyceraldehyde 3-phosphate <=> 1-Deoxy-D-xylulose 5-phosphate + CO2 (R05636, EC 2.2.1.7). Catalysed by 1-deoxy-D-xylulose-5-phosphate synthase: T2812B_05320.
2. 1-Deoxy-D-xylulose 5-phosphate => 2-C-Methyl-D-erythritol 4-phosphate. 2-C-Methyl-D-erythritol 4-phosphate + NADP+ <=> 1-Deoxy-D-xylulose 5-phosphate + NADPH + H+ (R05688, EC 1.1.1.267). Catalysed by 1-deoxy-D-xylulose-5-phosphate reductoisomerase: T2812B_00195.
3. 2-C-Methyl-D-erythritol 4-phosphate => 4-(Cytidine 5'-diphospho)-2-C-methyl-D-erythritol. 2-C-Methyl-D-erythritol 4-phosphate + CTP <=> 4-(Cytidine 5'-diphospho)-2-C-methyl-D-erythritol + Diphosphate (R05633, EC 2.7.7.60). Catalysed by 2-C-methyl-D-erythritol 4-phosphate cytidylyltransferase: T2812B_07180.
4. 4-(Cytidine 5'-diphospho)-2-C-methyl-D-erythritol => 2-Phospho-4-(cytidine 5'-diphospho)-2-C-methyl-D-erythritol. 4-(Cytidine 5'-diphospho)-2-C-methyl-D-erythritol + ATP <=> 2-Phospho-4-(cytidine 5'-diphospho)-2-C-methyl-D-erythritol + ADP (R05634, EC 2.7.1.148). Catalysed by 4-diphosphocytidyl-2-C-methyl-D-erythritol kinase: T2812B_07225.
5. 2-Phospho-4-(cytidine 5'-diphospho)-2-C-methyl-D-erythritol => 2-C-Methyl-D-erythritol 2,4-cyclodiphosphate. 2-Phospho-4-(cytidine 5'-diphospho)-2-C-methyl-D-erythritol <=> 2-C-Methyl-D-erythritol 2,4-cyclodiphosphate + CMP (R05637, EC 4.6.1.12). Catalysed by 2-C-methyl-D-erythritol 2,4-cyclodiphosphate synthase: T2812B_01420.
6. 2-C-Methyl-D-erythritol 2,4-cyclodiphosphate => 1-Hydroxy-2-methyl-2-butenyl 4-diphosphate. 2-C-Methyl-D-erythritol 2,4-cyclodiphosphate + 2 Reduced ferredoxin <=> 1-Hydroxy-2-methyl-2-butenyl 4-diphosphate + H2O + 2 Oxidized ferredoxin (R08689, EC 1.17.7.1). Catalysed by (E)-4-hydroxy-3-methylbut-2-enyl-diphosphate synthase: ispG (T2812B_00185). Alternatively: 1-Hydroxy-2-methyl-2-butenyl 4-diphosphate + H2O + Oxidized flavodoxin <=> 2-C-Methyl-D-erythritol 2,4-cyclodiphosphate + Reduced flavodoxin (R10859, EC 1.17.7.3). Catalysed by (E)-4-hydroxy-3-methylbut-2-enyl-diphosphate synthase: ispG.
7. 1-Hydroxy-2-methyl-2-butenyl 4-diphosphate => Isopentenyl diphosphate. 1-Hydroxy-2-methyl-2-butenyl 4-diphosphate + 2 Reduced ferredoxin + 2 H+ <=> Isopentenyl diphosphate + 2 Oxidized ferredoxin + H2O (R05884, EC 1.17.7.4). Catalysed by 4-hydroxy-3-methylbut-2-en-1-yl diphosphate reductase: T2812B_06970.
8. Isopentenyl diphosphate <=> Dimethylallyl diphosphate. Reaction R01123. No gene is listed for this step.

C10-C20 isoprenoid biosynthesis, bacteria (module M00364, partly present):
1. Dimethylallyl diphosphate + Isopentenyl diphosphate => Geranyl diphosphate. Dimethylallyl diphosphate + Isopentenyl diphosphate <=> Diphosphate + Geranyl diphosphate (R01658, EC 2.5.1.1). Catalysed by geranylgeranyl diphosphate synthase, type II: T2812B_03995.
2. Geranyl diphosphate + Isopentenyl diphosphate => trans,trans-Farnesyl diphosphate. Geranyl diphosphate + Isopentenyl diphosphate <=> Diphosphate + trans,trans-Farnesyl diphosphate (R02003, EC 2.5.1.10). Catalysed by geranylgeranyl diphosphate synthase, type II: T2812B_03995.
3. trans,trans-Farnesyl diphosphate + Isopentenyl diphosphate => Geranylgeranyl diphosphate. trans,trans-Farnesyl diphosphate + Isopentenyl diphosphate <=> Diphosphate + Geranylgeranyl diphosphate (R02061, EC 2.5.1.29). Catalysed by geranylgeranyl diphosphate synthase, type II: T2812B_03995.

Further reactions:
1-Hydroxy-2-methyl-2-butenyl 4-diphosphate => Dimethylallyl diphosphate. Dimethylallyl diphosphate + 2 Oxidized ferredoxin + H2O <=> 1-Hydroxy-2-methyl-2-butenyl 4-diphosphate + 2 Reduced ferredoxin + 2 H+ (R08210, EC 1.17.7.4). Catalysed by 4-hydroxy-3-methylbut-2-en-1-yl diphosphate reductase: T2812B_06970.
trans,trans-Farnesyl diphosphate => di-trans,poly-cis-Undecaprenyl diphosphate. trans,trans-Farnesyl diphosphate + 8 Isopentenyl diphosphate <=> di-trans,poly-cis-Undecaprenyl diphosphate + 8 Diphosphate (R06447, EC 2.5.1.31). Catalysed by undecaprenyl diphosphate synthase: T2812B_07155.
trans,trans-Farnesyl diphosphate => all-trans-Octaprenyl diphosphate. trans,trans-Farnesyl diphosphate + 5 Isopentenyl diphosphate <=> all-trans-Octaprenyl diphosphate + 5 Diphosphate (R09248, EC 2.5.1.90). Catalysed by octaprenyl-diphosphate synthase: T2812B_06010.

Compounds on the reference map, across all species:
Pyruvate; Acetyl-CoA; D-Glyceraldehyde 3-phosphate; Isopentenyl diphosphate; Dimethylallyl diphosphate; Acetoacetyl-CoA; Geranyl diphosphate; Geranylgeranyl diphosphate; (S)-3-Hydroxy-3-methylglutaryl-CoA; (R)-Mevalonate; trans,trans-Farnesyl diphosphate; (R)-5-Phosphomevalonate; (2E,6E)-Farnesol; (R)-5-Diphosphomevalonate; all-trans-Hexaprenyl diphosphate; cis-1,4-Polyisoprene; 2-trans,6-trans-Farnesal; all-trans-Nonaprenyl diphosphate; all-trans-Octaprenyl diphosphate; all-trans-Heptaprenyl diphosphate; Protein C-terminal S-farnesyl-L-cysteine; di-trans,poly-cis-Undecaprenyl diphosphate; Protein C-terminal S-farnesyl-L-cysteine methyl ester; Phytyl diphosphate; ditrans,polycis-Polyprenyl diphosphate; Polyprenol; 2-C-Methyl-D-erythritol 4-phosphate; 4-(Cytidine 5'-diphospho)-2-C-methyl-D-erythritol; 2-Phospho-4-(cytidine 5'-diphospho)-2-C-methyl-D-erythritol; 1-Deoxy-D-xylulose 5-phosphate; 2-C-Methyl-D-erythritol 2,4-cyclodiphosphate; 1-Hydroxy-2-methyl-2-butenyl 4-diphosphate; Isoprene; 2-cis,6-trans-Farnesyl diphosphate; all-trans-Decaprenyl diphosphate; trans,octacis-Decaprenyl diphosphate; Farnesylcysteine; 2-cis,6-cis-Farnesyl diphosphate; tritrans,heptacis-Undecaprenyl diphosphate; trans,polycis-Polyprenyl diphosphate; S-Farnesyl protein; trans,trans-Farnesyl phosphate; Isopentenyl phosphate; (R)-Mevalonate 3-phosphate; (R)-Mevalonate 3,5-bisphosphate; trans-Anhydromevalonate 5-phosphate

Related pathways:
Glycolysis / Gluconeogenesis; Ubiquinone and other terpenoid-quinone biosynthesis; Cysteine and methionine metabolism
